CoA synthesis in Staphylococcus aureus M1126
Subsystem of AGORA2 Staphylococcus aureus M1126, a genome-scale metabolic model of Staphylococcus aureus M1126, version 2.01. It holds 11 reactions and 10 genes.

reaction | equation | compartment | EC | gene rule | PMID
ACPS1: acyl-carrier protein synthase | apoprotein + CoA => acyl carrier protein + H+ + adenosine 3,5-bismonophosphate(4-) | cytosol | 2.7.8.7 | WW7_RS13935 | -
MOHMT: 3-methyl-2-oxobutanoate hydroxymethyltransferase | 3-methyl-2-oxobutanoate + H2O + 5,10-Methylenetetrahydrofolate => 2-Dehydropantoate + 5,6,7,8-Tetrahydrofolate | cytosol | 2.1.2.11 | 1169266.3.2447.peg | -
DPR: 2-dehydropantoate 2-reductase | 2-Dehydropantoate + H+ + NADPH => NADP+ + (R)-Pantoate | cytosol | 1.1.1.169 | 1169266.3.2295.peg or 1169266.3.2448.peg | -
PANTS: pantothenate synthase | beta-alanine + ATP + (R)-Pantoate => AMP + H+ + (R)-Pantothenate + Diphosphate | cytosol | 6.3.2.1 | 1169266.3.2446.peg | -
PNTK: Pantothenate Kinase | ATP + (R)-Pantothenate => D-4-Phosphopantothenate + ADP + H+ | cytosol | 2.7.1.33 | 1169266.3.1986_8.peg | -
PPNCL3: Phosphopantothenate-Cysteine Ligase | D-4-Phosphopantothenate + ATP + L-cysteine => N-((R)-4-Phosphopantothenoyl)-L-cysteine + AMP + H+ + Diphosphate | cytosol | 6.3.2.-, 6.3.2.5 | WW7_RS09435 | -
PPCDC: Phosphopantothenoylcysteine Decarboxylase | N-((R)-4-Phosphopantothenoyl)-L-cysteine + H+ => CO2 + Pantetheine 4-phosphate | cytosol | 4.1.1.36 | 1169266.3.1047.peg | -
PTPAT: Phosphopantetheine Adenylyltransferase (Ec 2.7.7.3) | ATP + H+ + Pantetheine 4-phosphate => Dephospho-CoA + Diphosphate | cytosol | - | 1169266.3.956_15.peg | -
DPCOAK: Dephospho Coenzyme A Kinase | ATP + Dephospho-CoA => ADP + CoA + H+ | cytosol | 2.7.1.24 | 1169266.3.1525_12.peg | -
r0578: ATP:Pantothenate 4-Phosphotransferase | ATP + pantetheine <=> ADP + H+ + Pantetheine 4-phosphate | cytosol | 2.7.1.33 | 1169266.3.1986_8.peg | -
r0671: (R)-4-Phosphopantothenate:L-Cysteine Ligase Ec:6.3.2.5 | D-4-Phosphopantothenate + CTP + L-cysteine => N-((R)-4-Phosphopantothenoyl)-L-cysteine + CMP + H+ + Diphosphate | cytosol | 6.3.2.5 | 1169266.3.1047.peg | -

Genes: WW7_RS13935, 1169266.3.1525_12.peg, 1169266.3.2295.peg, 1169266.3.2448.peg, 1169266.3.2447.peg, 1169266.3.2446.peg, 1169266.3.1986_8.peg, 1169266.3.1047.peg, WW7_RS09435, 1169266.3.956_15.peg